One subsystem of SRR9275004.asm1 (Gibbons-Lab/2021_microbiome_course_data), a genome-scale metabolic model of an organism or community that the file does not name: 4 reactions and 1 gene.
The model file names no subsystems; reactions are grouped by the subsystem or pathway that their identifiers have in BiGG, VMH, KEGG or MetaCyc, so a group may be only a fragment of its pathway.

1. Hydroxymethylglutaryl CoA reductase, EC 1.1.1.34
   CoA + R Mevalonate + 2 NADP+ <-> 2 H+ + Hydroxymethylglutaryl CoA + 2 NADPH  (cytosol)

2. Mevalonate kinase  atp, EC 2.7.1.36
   ATP + R Mevalonate -> R 5 Phosphomevalonate + ADP + H+  (cytosol)
   Genes: k141_70_6

3. Phosphomevalonate kinase, EC 2.7.4.2
   R 5 Phosphomevalonate + ATP -> R 5 Diphosphomevalonate + ADP  (cytosol)

4. Diphosphomevalonate decarboxylase, EC 4.1.1.33
   R 5 Diphosphomevalonate + ATP -> ADP + CO2 + Isopentenyl diphosphate + Phosphate  (cytosol)

Subsystem: Sterol Biosynthesis